Cardiolipin Biosynthesis CL(22:5(4Z,7Z,10Z,13Z,16Z)/16:0/20:5(5Z,8Z,11Z,14Z,17Z)/18:4(6Z,9Z,12Z,15Z)) (SMP0683328)

Organism: Rattus norvegicus
Category: Metabolite Pathway / Metabolic

Description:
Cardiolipin (CL) is an important component of the inner mitochondrial membrane where it constitutes about 20% of the total lipid composition. It is essential for the optimal function of numerous enzymes that are involved in mitochondrial energy metabolism (Wikipedia). Cardiolipin biosynthesis occurs mainly in the mitochondria, but there also exists an alternative synthesis route for CDP-diacylglycerol that takes place in the endoplasmic reticulum. This second route may supplement this pathway. All membrane-localized enzymes are coloured dark green in the image. First, dihydroxyacetone phosphate (or glycerone phosphate) from glycolysis is used by the cytosolic enzyme glycerol-3-phosphate dehydrogenase [NAD(+)] to synthesize sn-glycerol 3-phosphate. Second, the mitochondrial outer membrane enzyme glycerol-3-phosphate acyltransferase esterifies an acyl-group to the sn-1 position of sn-glycerol 3-phosphate to form 1-acyl-sn-glycerol 3-phosphate (lysophosphatidic acid or LPA). Third, the enzyme 1-acyl-sn-glycerol-3-phosphate acyltransferase converts LPA into phosphatidic acid (PA or 1,2-diacyl-sn-glycerol 3-phosphate) by esterifying an acyl-group to the sn-2 position of the glycerol backbone. PA is then transferred to the inner mitochondrial membrane to continue cardiolipin synthesis. Fourth, magnesium-dependent phosphatidate cytidylyltransferase catalyzes the conversion of PA into CDP-diacylglycerol. Fifth, CDP-diacylglycerol--glycerol-3-phosphate 3-phosphatidyltransferase synthesizes phosphatidylglycerophosphate (PGP). Sixth, phosphatidylglycerophosphatase and protein-tyrosine phosphatase dephosphorylates PGP to form phosphatidylglycerol (PG). Last, cardiolipin synthase catalyzes the synthesis of cardiolipin by transferring a phosphatidyl group from a second CDP-diacylglycerol to PG. It requires a divalent metal cation cofactor.

References:
PMID 15057822, PMID 22673903, PMID 15489334, PMID 15632090